Cardiolipin Biosynthesis CL(15:0/19:0/i-20:0/23:0) (SMP0662622)

Organism: Rattus norvegicus
Category: Metabolite Pathway / Metabolic
Propagated by homology from SMP0222106

Summary
Cardiolipin (CL) is an important component of the inner mitochondrial membrane where it constitutes about 20% of the total lipid composition. It is essential for the optimal function of numerous enzymes that are involved in mitochondrial energy metabolism (Wikipedia). Cardiolipin biosynthesis occurs mainly in the mitochondria, but there also exists an alternative synthesis route for CDP-diacylglycerol that takes place in the endoplasmic reticulum. This second route may supplement this pathway. All membrane-localized enzymes are coloured dark green in the image. First, dihydroxyacetone phosphate (or glycerone phosphate) from glycolysis is used by the cytosolic enzyme glycerol-3-phosphate dehydrogenase [NAD(+)] to synthesize sn-glycerol 3-phosphate. Second, the mitochondrial outer membrane enzyme glycerol-3-phosphate acyltransferase esterifies an acyl-group to the sn-1 position of sn-glycerol 3-phosphate to form 1-acyl-sn-glycerol 3-phosphate (lysophosphatidic acid or LPA). Third, the enzyme 1-acyl-sn-glycerol-3-phosphate acyltransferase converts LPA into phosphatidic acid (PA or 1,2-diacyl-sn-glycerol 3-phosphate) by esterifying an acyl-group to the sn-2 position of the glycerol backbone. PA is then transferred to the inner mitochondrial membrane to continue cardiolipin synthesis. Fourth, magnesium-dependent phosphatidate cytidylyltransferase catalyzes the conversion of PA into CDP-diacylglycerol. Fifth, CDP-diacylglycerol--glycerol-3-phosphate 3-phosphatidyltransferase synthesizes phosphatidylglycerophosphate (PGP). Sixth, phosphatidylglycerophosphatase and protein-tyrosine phosphatase dephosphorylates PGP to form phosphatidylglycerol (PG). Last, cardiolipin synthase catalyzes the synthesis of cardiolipin by transferring a phosphatidyl group from a second CDP-diacylglycerol to PG. It requires a divalent metal cation cofactor.

References
PMID 15057822, PMID 22673903, PMID 15489334, PMID 15632090